Streptomycin biosynthesis in an organism or community that the file does not name
Subsystem of 24_shewanella_putrefaciens_gca_002157365 (hariszaf/metabolic_toy_model), a genome-scale metabolic model of an organism or community that the file does not name. It holds 5 reactions and 11 genes.
The model file names no subsystems; reactions are grouped by the subsystem or pathway that their identifiers have in BiGG, VMH, KEGG or MetaCyc, so a group may be only a fragment of its pathway.

reaction | equation | compartment | EC | gene rule | PMID
dTTP:alpha-D-glucose-1-phosphate thymidylyltransferase | Glucose-1-phosphate + TTP → PPi + dTDPglucose | cytosol | 2.7.7.24 | ENSB:2bWuovYRCRGM_mE or ENSB:Lsdm0rdoTBA7p0d | -
dTDPglucose 4,6-hydro-lyase | dTDPglucose → H2O + dTDP-4-oxo-6-deoxy-D-glucose | cytosol | 4.2.1.46 | ENSB:kJxGdQ-VZw3qDYZ or ENSB:5vZWNsthIlqQFe2 or ENSB:XgFbQ_4viFr4qbJ or ENSB:RQELYVJrkBZKGFw | -
dTDP-4-dehydro-6-deoxy-D-glucose 3,5-epimerase | dTDP-4-oxo-6-deoxy-D-glucose ⇌ dTDP-4-oxo-L-rhamnose | cytosol | 5.1.3.13 | ENSB:f_5F26puCgTm1G9 | -
dTDP-6-deoxy-L-mannose:NADP+ 4-oxidoreductase | NADP + dTDP-rhamnose ⇌ NADPH + H+ + dTDP-4-oxo-L-rhamnose | cytosol | 1.1.1.133 | ENSB:oN3dnF64dBAS4Ml or ENSB:lmcOy20C51JIcrm or ENSB:QmxTm8TuBbrKk5V | -
1D-myo-Inositol 3-phosphate phosphohydrolase | H2O + Inositol 3-phosphate → Phosphate + L-Inositol | cytosol | 3.1.3.25 | ENSB:a_vAVZUdKzB1SNn | -

Genes: ENSB:f_5F26puCgTm1G9, ENSB:kJxGdQ-VZw3qDYZ, ENSB:5vZWNsthIlqQFe2, ENSB:XgFbQ_4viFr4qbJ, ENSB:RQELYVJrkBZKGFw, ENSB:2bWuovYRCRGM_mE, ENSB:Lsdm0rdoTBA7p0d, ENSB:a_vAVZUdKzB1SNn, ENSB:oN3dnF64dBAS4Ml, ENSB:lmcOy20C51JIcrm, ENSB:QmxTm8TuBbrKk5V